Microbial metabolism in diverse environments - Dickeya parazeae (part 2 of 2)
KEGG pathway ddc01120
Organism: Dickeya parazeae (Prokaryotes > Bacteria > Enterobacteria > Dickeya)
Genes are placed on KEGG's reference pathway by orthology. The organism may not use every step.

## Further reactions
- Uroporphyrinogen III <=> Precorrin 2. 2 S-Adenosyl-L-methionine + Uroporphyrinogen III <=> 2 S-Adenosyl-L-homocysteine + Precorrin 2 (R03194, EC 2.1.1.107). Catalysed by uroporphyrin-III C-methyltransferase / precorrin-2 dehydrogenase / sirohydrochlorin ferrochelatase: Dd586_3313; uroporphyrin-III C-methyltransferase: Dd586_2701; uroporphyrin-III C-methyltransferase: Dd586_3878.
- Precorrin 2 <=> Sirohydrochlorin. Precorrin 2 + NAD+ <=> Sirohydrochlorin + NADH + H+ (R03947, EC 1.3.1.76). Catalysed by uroporphyrin-III C-methyltransferase / precorrin-2 dehydrogenase / sirohydrochlorin ferrochelatase: Dd586_3313.
- Isocitrate <=> Glyoxylate. Isocitrate <=> Succinate + Glyoxylate (R00479, EC 4.1.3.1). Catalysed by isocitrate/methylisocitrate lyase: Dd586_3693.
- 3-Phospho-D-glycerate <=> 3-Phosphonooxypyruvate. 3-Phospho-D-glycerate + NAD+ <=> 3-Phosphonooxypyruvate + NADH + H+ (R01513, EC 1.1.1.95). Catalysed by D-3-phosphoglycerate dehydrogenase / 2-oxoglutarate reductase: Dd586_0910, Dd586_3616.
- Glycerone phosphate <=> Methylglyoxal. Glycerone phosphate <=> Methylglyoxal + Orthophosphate (R01016, EC 4.2.3.3). Catalysed by methylglyoxal synthase: Dd586_2993.
- D-Ribose 5-phosphate <=> 5-Phospho-alpha-D-ribose 1-diphosphate. ATP + D-Ribose 5-phosphate <=> AMP + 5-Phospho-alpha-D-ribose 1-diphosphate (R01049, EC 2.7.6.1). Catalysed by ribose-phosphate pyrophosphokinase: Dd586_2017.
- D-Lysine <=> 6-Amino-2-oxohexanoate. D-Lysine + 2-Oxo acid <=> 6-Amino-2-oxohexanoate + D-Amino acid (R02851, EC 2.6.1.21). Catalysed by D-alanine transaminase: Dd586_1307, Dd586_2840.
- L-Serine <=> O-Acetyl-L-serine. L-Serine + Acetyl-CoA <=> O-Acetyl-L-serine + CoA (R00586, EC 2.3.1.30). Catalysed by serine O-acetyltransferase: Dd586_0172.
- Hydrogen sulfide + O-Acetyl-L-serine <=> Acetate + L-Cysteine. O-Acetyl-L-serine + Hydrogen sulfide <=> L-Cysteine + Acetate (R00897, EC 2.5.1.47). Catalysed by cysteine synthase: Dd586_0817, Dd586_1039.
- L-Serine <=> 5,10-Methylenetetrahydromethanopterin. L-Serine + 5,6,7,8-Tetrahydromethanopterin <=> 5,10-Methylenetetrahydromethanopterin + Glycine + H2O (R09099, EC 2.1.2.1). Catalysed by glycine hydroxymethyltransferase: Dd586_3081.
- 2-Phospho-D-glycerate <=> 3-Phospho-D-glycerate (R01518, EC 5.4.2.11). Catalysed by 2,3-bisphosphoglycerate-dependent phosphoglycerate mutase: Dd586_1207; 2,3-bisphosphoglycerate-dependent phosphoglycerate mutase: Dd586_3608.
- alpha-D-Glucose 6-phosphate <=> beta-D-Fructose 6-phosphate (R02740, EC 5.3.1.9). Catalysed by glucose-6-phosphate isomerase: Dd586_3686.
- 4-Hydroxybenzoate <=> Phenol. 4-Hydroxybenzoate <=> Phenol + CO2 (R01238, EC 4.1.1.61). Catalysed by flavin prenyltransferase: Dd586_2766.
- Formate <=> CO2. Formate + NAD+ <=> H+ + CO2 + NADH (R00519, EC 1.17.1.9). Catalysed by formate dehydrogenase major subunit: Dd586_2718; formate dehydrogenase iron-sulfur subunit: Dd586_2717; formate dehydrogenase subunit gamma: Dd586_2716.
- S-(Hydroxymethyl)glutathione <=> S-Formylglutathione. S-(Hydroxymethyl)glutathione + NAD+ <=> S-Formylglutathione + NADH + H+ (R06983, EC 1.1.1.284). Catalysed by S-(hydroxymethyl)glutathione dehydrogenase / alcohol dehydrogenase: Dd586_2347.
- S-Formylglutathione <=> Formate. S-Formylglutathione + H2O <=> Formate + Glutathione (R00527, EC 3.1.2.12). Catalysed by S-formylglutathione hydrolase: Dd586_2348.
- D-Gluconic acid <=> 6-Phospho-D-gluconate. ATP + D-Gluconic acid <=> ADP + 6-Phospho-D-gluconate (R01737, EC 2.7.1.12). Catalysed by gluconokinase: Dd586_3849.
- D-Gluconic acid <=> 2-Keto-D-gluconic acid. D-Gluconic acid + NADP+ <=> 2-Keto-D-gluconic acid + NADPH + H+ (R01739, EC 1.1.1.215). Catalysed by glyoxylate/hydroxypyruvate/2-ketogluconate reductase: Dd586_0040.
- 2-Dehydro-3-deoxy-D-gluconate <=> (4S)-4,6-Dihydroxy-2,5-dioxohexanoate. 2-Dehydro-3-deoxy-D-gluconate + NAD+ <=> (4S)-4,6-Dihydroxy-2,5-dioxohexanoate + NADH + H+ (R01542, EC 1.1.1.127). Catalysed by 2-dehydro-3-deoxy-D-gluconate 5-dehydrogenase: Dd586_1963.
- L-Aspartate 4-semialdehyde <=> (2S,4S)-4-Hydroxy-2,3,4,5-tetrahydrodipicolinate. L-Aspartate 4-semialdehyde + Pyruvate <=> (2S,4S)-4-Hydroxy-2,3,4,5-tetrahydrodipicolinate + H2O (R10147, EC 4.3.3.7). Catalysed by 4-hydroxy-tetrahydrodipicolinate synthase: Dd586_1116, Dd586_1865, Dd586_2535, Dd586_3370, Dd586_3496, Dd586_3832, Dd586_4081.
- 3-Hydroxypimeloyl-CoA <=> 3-Oxopimeloyl-CoA. 3-Hydroxypimeloyl-CoA + NAD+ <=> 3-Oxopimeloyl-CoA + NADH + H+ (R05305, EC 1.1.1.35). Catalysed by 3-hydroxyacyl-CoA dehydrogenase / enoyl-CoA hydratase / 3-hydroxybutyryl-CoA epimerase: Dd586_2799; 3-hydroxyacyl-CoA dehydrogenase / enoyl-CoA hydratase / 3-hydroxybutyryl-CoA epimerase / enoyl-CoA isomerase: Dd586_0200.
- 3-Oxopimeloyl-CoA <=> Glutaryl-CoA. 3-Oxopimeloyl-CoA + CoA <=> Glutaryl-CoA + Acetyl-CoA (R05586, EC 2.3.1.16). Catalysed by acetyl-CoA acyltransferase: Dd586_0199, Dd586_2800.
- 5-Hydroxy-2-oxo-4-ureido-2,5-dihydro-1H-imidazole-5-carboxylate <=> (S)-Allantoin. 5-Hydroxy-2-oxo-4-ureido-2,5-dihydro-1H-imidazole-5-carboxylate <=> (S)-Allantoin + CO2 (R06604, EC 4.1.1.97). Catalysed by 2-oxo-4-hydroxy-4-carboxy-5-ureidoimidazoline decarboxylase: Dd586_0508.
- (S)-Allantoin <=> Allantoate. (S)-Allantoin + H2O <=> Allantoate (R02425, EC 3.5.2.5). Catalysed by allantoinase: Dd586_3274.
- Ammonia <=> L-Glutamine. ATP + L-Glutamate + Ammonia <=> ADP + Orthophosphate + L-Glutamine (R00253, EC 6.3.1.2). Catalysed by glutamine synthetase: Dd586_4124.
- Allantoate <=> (S)-Ureidoglycine. Allantoate + H2O <=> (S)-Ureidoglycine + Ammonia + CO2 (R02423, EC 3.5.3.9). Catalysed by allantoate deiminase: Dd586_3263.
- (S)-Allantoin <=> (R)(-)-Allantoin (R03925, EC 5.1.99.3). Catalysed by allantoin racemase: Dd586_3275.
- 3'-Phosphoadenylyl sulfate <=> Adenylyl sulfate. 3'-Phosphoadenylyl sulfate + H2O <=> Adenylyl sulfate + Orthophosphate (R00508, EC 3.1.3.7). Catalysed by 3'(2'), 5'-bisphosphate nucleotidase: Dd586_3363.
- O-Succinyl-L-homoserine + Hydrogen sulfide <=> L-Homocysteine + Succinate (R01288, EC 2.5.1.48). Catalysed by cystathionine gamma-synthase: Dd586_3933.
- Thiosulfate <=> Sulfite. Thiosulfate + Cyanide ion <=> Sulfite + Thiocyanate (R01931, EC 2.8.1.1). Catalysed by thiosulfate/3-mercaptopyruvate sulfurtransferase: Dd586_3061; thiosulfate sulfurtransferase: Dd586_3835.
- D-Glucose 1-phosphate <=> UDP-glucose. UTP + D-Glucose 1-phosphate <=> Diphosphate + UDP-glucose (R00289, EC 2.7.7.9). Catalysed by UTP--glucose-1-phosphate uridylyltransferase: Dd586_1254, Dd586_2147.
- UDP-glucose <=> UDP-glucuronate. UDP-glucose + H2O + 2 NAD+ <=> UDP-glucuronate + 2 NADH + 2 H+ (R00286, EC 1.1.1.22). Catalysed by UDPglucose 6-dehydrogenase: Dd586_1253.
- O-Phospho-L-serine <=> L-Serine. O-Phospho-L-serine + H2O <=> L-Serine + Orthophosphate (R00582, EC 3.1.3.3). Catalysed by phosphoserine phosphatase: Dd586_0487.
- (R)-Lactate <=> Pyruvate. (R)-Lactate + NAD+ <=> Pyruvate + NADH + H+ (R00704, EC 1.1.1.28). Catalysed by D-lactate dehydrogenase: Dd586_1740.
- Ethanol <=> Acetaldehyde. Ethanol + NADP+ <=> Acetaldehyde + NADPH + H+ (R00746, EC 1.1.1.2). Catalysed by alcohol dehydrogenase (NADP+): Dd586_2688, Dd586_2859, Dd586_3425.
- Ethanol <=> Acetaldehyde. Ethanol + NAD+ <=> Acetaldehyde + NADH + H+ (R00754, EC 1.1.1.1). Catalysed by S-(hydroxymethyl)glutathione dehydrogenase / alcohol dehydrogenase: Dd586_2347; acetaldehyde dehydrogenase / alcohol dehydrogenase: Dd586_2144; alcohol dehydrogenase: Dd586_1822.
- D-Fructose 1-phosphate <=> Glycerone phosphate. D-Fructose 1-phosphate <=> Glycerone phosphate + D-Glyceraldehyde (R02568, EC 4.1.2.13). Catalysed by fructose-bisphosphate aldolase, class II: Dd586_3622.
- D-Glucose 1-phosphate <=> alpha-D-Glucose. D-Glucose 1-phosphate + H2O <=> alpha-D-Glucose + Orthophosphate (R00947, EC 3.1.3.10). Catalysed by glucose-1-phosphatase: Dd586_4122.
- alpha-D-Glucose <=> beta-D-Glucose (R01602, EC 5.1.3.3). Catalysed by aldose 1-epimerase: Dd586_1213.
- beta-D-Glucose <=> beta-D-Glucose 6-phosphate. ATP + beta-D-Glucose <=> ADP + beta-D-Glucose 6-phosphate (R01600, EC 2.7.1.2). Catalysed by glucokinase: Dd586_0029.
- alpha-D-Glucose <=> alpha-D-Glucose 6-phosphate. ATP + alpha-D-Glucose <=> ADP + alpha-D-Glucose 6-phosphate (R01786, EC 2.7.1.2). Catalysed by glucokinase: Dd586_0029.
- D-Glucose 1-phosphate <=> alpha-D-Glucose 6-phosphate (R00959, EC 5.4.2.2). Catalysed by phosphoglucomutase: Dd586_1168.
- Butanal <=> Butanoyl-CoA. Butanal + CoA + NAD+ <=> Butanoyl-CoA + NADH + H+ (R01172, EC 1.2.1.10). Catalysed by acetaldehyde dehydrogenase / alcohol dehydrogenase: Dd586_2144.
- myo-Inositol <=> 2,4,6/3,5-Pentahydroxycyclohexanone. myo-Inositol + NAD+ <=> 2,4,6/3,5-Pentahydroxycyclohexanone + NADH + H+ (R01183, EC 1.1.1.18). Catalysed by myo-inositol 2-dehydrogenase / D-chiro-inositol 1-dehydrogenase: Dd586_0708.
- 2,4,6/3,5-Pentahydroxycyclohexanone <=> 3D-3,5/4-Trihydroxycyclohexane-1,2-dione. 2,4,6/3,5-Pentahydroxycyclohexanone <=> 3D-3,5/4-Trihydroxycyclohexane-1,2-dione + H2O (R02782, EC 4.2.1.44). Catalysed by inosose dehydratase: Dd586_0714.
- 3D-3,5/4-Trihydroxycyclohexane-1,2-dione <=> 5-Deoxy-D-glucuronate. 3D-3,5/4-Trihydroxycyclohexane-1,2-dione + H2O <=> 5-Deoxy-D-glucuronate (R08603, EC 3.7.1.22). Catalysed by 3D-(3,5/4)-trihydroxycyclohexane-1,2-dione acylhydrolase (decyclizing): Dd586_0707.
- 5-Deoxy-D-glucuronate <=> 2-Deoxy-5-keto-D-gluconic acid (R08503, EC 5.3.1.30). Catalysed by 5-deoxy-glucuronate isomerase: Dd586_0715.
- 2-Deoxy-5-keto-D-gluconic acid <=> 2-Deoxy-5-keto-D-gluconic acid 6-phosphate. 2-Deoxy-5-keto-D-gluconic acid + ATP <=> 2-Deoxy-5-keto-D-gluconic acid 6-phosphate + ADP (R05661, EC 2.7.1.92). Catalysed by 5-dehydro-2-deoxygluconokinase: Dd586_0713.
- Benzoyl phosphate <=> Benzoate. Benzoyl phosphate + H2O <=> Benzoate + Orthophosphate (R01421, EC 3.6.1.7). Catalysed by acylphosphatase: Dd586_2989.
- D-Glucuronate <=> D-Fructuronate (R01482, EC 5.3.1.12). Catalysed by glucuronate isomerase: Dd586_0555, Dd586_2940.
- Pyridoxine <=> Pyridoxal. Pyridoxine + NADP+ <=> Pyridoxal + NADPH + H+ (R01708, EC 1.1.1.65). Catalysed by pyridoxine 4-dehydrogenase: Dd586_2847.
- Pyridoxamine <=> Pyridoxal. Pyridoxamine + H2O + Oxygen <=> Pyridoxal + Ammonia + Hydrogen peroxide (R01710, EC 1.4.3.5). Catalysed by pyridoxamine 5'-phosphate oxidase: Dd586_1677.
- Pyridoxine <=> Pyridoxal. Pyridoxine + Oxygen <=> Pyridoxal + Hydrogen peroxide (R01711, EC 1.4.3.5). Catalysed by pyridoxamine 5'-phosphate oxidase: Dd586_1677.
- L-Homoserine <=> O-Phospho-L-homoserine. ATP + L-Homoserine <=> ADP + O-Phospho-L-homoserine (R01771, EC 2.7.1.39). Catalysed by homoserine kinase: Dd586_3602.
- O-Phospho-L-homoserine <=> L-Threonine. O-Phospho-L-homoserine + H2O <=> L-Threonine + Orthophosphate (R01466, EC 4.2.3.1). Catalysed by threonine synthase: Dd586_3601.
- L-Homoserine <=> L-Aspartate 4-semialdehyde. L-Homoserine + NAD+ <=> L-Aspartate 4-semialdehyde + NADH + H+ (R01773, EC 1.1.1.3). Catalysed by bifunctional aspartokinase / homoserine dehydrogenase 1: Dd586_3603; bifunctional aspartokinase / homoserine dehydrogenase 2: Dd586_3932.
- L-Homoserine <=> L-Aspartate 4-semialdehyde. L-Homoserine + NADP+ <=> L-Aspartate 4-semialdehyde + NADPH + H+ (R01775, EC 1.1.1.3). Catalysed by bifunctional aspartokinase / homoserine dehydrogenase 1: Dd586_3603; bifunctional aspartokinase / homoserine dehydrogenase 2: Dd586_3932.
- L-Homoserine <=> O-Succinyl-L-homoserine. Succinyl-CoA + L-Homoserine <=> CoA + O-Succinyl-L-homoserine (R01777, EC 2.3.1.46). Catalysed by homoserine O-acetyltransferase/O-succinyltransferase: Dd586_0382; homoserine O-succinyltransferase/O-acetyltransferase: Dd586_3695.
- Pectin <=> Pectate. Pectin + n H2O <=> n Methanol + Pectate (R02362, EC 3.1.1.11). Catalysed by pectinesterase: Dd586_3087.
- Pectate <=> 4-(4-Deoxy-alpha-D-gluc-4-enuronosyl)-D-galacturonate. Pectate <=> 4-(4-Deoxy-alpha-D-gluc-4-enuronosyl)-D-galacturonate + Pectate (R02361, EC 4.2.2.2, 4.2.2.9). Catalysed by pectate lyase: Dd586_3083, Dd586_3084, Dd586_3085, Dd586_3788, Dd586_3789; pectate disaccharide-lyase: Dd586_1962; pectate disaccharide-lyase: Dd586_4161.
- 4-(4-Deoxy-alpha-D-gluc-4-enuronosyl)-D-galacturonate <=> 5-Dehydro-4-deoxy-D-glucuronate. 4-(4-Deoxy-alpha-D-gluc-4-enuronosyl)-D-galacturonate <=> 2 5-Dehydro-4-deoxy-D-glucuronate (R04382, EC 4.2.2.6). Catalysed by oligogalacturonide lyase: Dd586_1940.
- L-Rhamnose <=> L-Rhamnulose (R02437, EC 5.3.1.14). Catalysed by L-rhamnose isomerase: Dd586_0464.
- L-Rhamnulose <=> L-Rhamnulose 1-phosphate. ATP + L-Rhamnulose <=> ADP + L-Rhamnulose 1-phosphate (R03014, EC 2.7.1.5). Catalysed by rhamnulokinase: Dd586_0465.
- L-Rhamnulose 1-phosphate <=> (S)-Lactaldehyde + Glycerone phosphate. L-Rhamnulose 1-phosphate <=> Glycerone phosphate + (S)-Lactaldehyde (R02263, EC 4.1.2.19). Catalysed by rhamnulose-1-phosphate aldolase: Dd586_0463.
- D-Mannonate <=> D-Fructuronate. D-Mannonate + NAD+ <=> D-Fructuronate + NADH + H+ (R02454, EC 1.1.1.57). Catalysed by fructuronate reductase: Dd586_0689, Dd586_2942.
- N-Succinyl-LL-2,6-diaminoheptanedioate <=> LL-2,6-Diaminoheptanedioate. N-Succinyl-LL-2,6-diaminoheptanedioate + H2O <=> Succinate + LL-2,6-Diaminoheptanedioate (R02734, EC 3.5.1.18). Catalysed by succinyl-diaminopimelate desuccinylase: Dd586_1124, Dd586_3210.
- LL-2,6-Diaminoheptanedioate <=> meso-2,6-Diaminoheptanedioate (R02735, EC 5.1.1.7). Catalysed by diaminopimelate epimerase: Dd586_3872.
- meso-2,6-Diaminoheptanedioate <=> L-Lysine. meso-2,6-Diaminoheptanedioate <=> L-Lysine + CO2 (R00451, EC 4.1.1.20). Catalysed by diaminopimelate decarboxylase: Dd586_0109, Dd586_3411.
- Oxamate + Carbamoyl phosphate <=> Oxalureate. Carbamoyl phosphate + Oxamate <=> Orthophosphate + Oxalureate (R02937, EC 2.1.3.5). Catalysed by oxamate carbamoyltransferase: Dd586_3272.
- D-Fructose <=> D-Fructose 1-phosphate. Protein N(pi)-phospho-L-histidine + D-Fructose <=> Protein histidine + D-Fructose 1-phosphate (R03232, EC 2.7.1.202). Catalysed by fructose PTS system EIIBC or EIIC component: Dd586_2364.
- 2-Carboxy-2,5-dihydro-5-oxofuran-2-acetate <=> 3-Carboxy-cis,cis-muconate (R03307, EC 5.5.1.2). Catalysed by 3-carboxy-cis,cis-muconate cycloisomerase: Dd586_0016.
- 2-Carboxy-2,5-dihydro-5-oxofuran-2-acetate <=> 2-Oxo-2,3-dihydrofuran-5-acetate. 2-Carboxy-2,5-dihydro-5-oxofuran-2-acetate <=> 2-Oxo-2,3-dihydrofuran-5-acetate + CO2 (R03470, EC 4.1.1.44). Catalysed by 4-carboxymuconolactone decarboxylase: Dd586_2866, Dd586_3021.
- 7-Methyl-3-oxo-6-octenoyl-CoA <=> 5-Methylhex-4-enoyl-CoA + Acetyl-CoA. 7-Methyl-3-oxo-6-octenoyl-CoA + CoA <=> 5-Methylhex-4-enoyl-CoA + Acetyl-CoA (R08091, EC 2.3.1.16). Catalysed by acetyl-CoA acyltransferase: Dd586_0199, Dd586_2800.
- (2E)-5-Methylhexa-2,4-dienoyl-CoA <=> 3-Hydroxy-5-methylhex-4-enoyl-CoA. (2E)-5-Methylhexa-2,4-dienoyl-CoA + H2O <=> 3-Hydroxy-5-methylhex-4-enoyl-CoA (R08093, EC 4.2.1.17). Catalysed by 3-hydroxyacyl-CoA dehydrogenase / enoyl-CoA hydratase / 3-hydroxybutyryl-CoA epimerase: Dd586_2799; 3-hydroxyacyl-CoA dehydrogenase / enoyl-CoA hydratase / 3-hydroxybutyryl-CoA epimerase / enoyl-CoA isomerase: Dd586_0200.
- 3-Hydroxy-5-methylhex-4-enoyl-CoA <=> 5-Methyl-3-oxo-4-hexenoyl-CoA. 3-Hydroxy-5-methylhex-4-enoyl-CoA + NAD+ <=> 5-Methyl-3-oxo-4-hexenoyl-CoA + NADH + H+ (R08094, EC 1.1.1.35). Catalysed by 3-hydroxyacyl-CoA dehydrogenase / enoyl-CoA hydratase / 3-hydroxybutyryl-CoA epimerase: Dd586_2799; 3-hydroxyacyl-CoA dehydrogenase / enoyl-CoA hydratase / 3-hydroxybutyryl-CoA epimerase / enoyl-CoA isomerase: Dd586_0200.
- 5-Methyl-3-oxo-4-hexenoyl-CoA <=> 3-Methylcrotonyl-CoA. 5-Methyl-3-oxo-4-hexenoyl-CoA + CoA <=> 3-Methylcrotonyl-CoA + Acetyl-CoA (R08095, EC 2.3.1.16). Catalysed by acetyl-CoA acyltransferase: Dd586_0199, Dd586_2800.
- O-Phospho-L-serine <=> 3-Phosphonooxypyruvate. O-Phospho-L-serine + 2-Oxoglutarate <=> 3-Phosphonooxypyruvate + L-Glutamate (R04173, EC 2.6.1.52). Catalysed by phosphoserine aminotransferase: Dd586_0021, Dd586_2282.
- 2,3,4,5-Tetrahydrodipicolinate <=> (2S,4S)-4-Hydroxy-2,3,4,5-tetrahydrodipicolinate. 2,3,4,5-Tetrahydrodipicolinate + NAD+ + H2O <=> (2S,4S)-4-Hydroxy-2,3,4,5-tetrahydrodipicolinate + NADH + H+ (R04198, EC 1.17.1.8). Catalysed by 4-hydroxy-tetrahydrodipicolinate reductase: Dd586_3583.
- 2,3,4,5-Tetrahydrodipicolinate <=> (2S,4S)-4-Hydroxy-2,3,4,5-tetrahydrodipicolinate. 2,3,4,5-Tetrahydrodipicolinate + NADP+ + H2O <=> (2S,4S)-4-Hydroxy-2,3,4,5-tetrahydrodipicolinate + NADPH + H+ (R04199, EC 1.17.1.8). Catalysed by 4-hydroxy-tetrahydrodipicolinate reductase: Dd586_3583.
- Protoanemonin <=> cis-Acetylacrylate. Protoanemonin + H2O <=> cis-Acetylacrylate (R05510, EC 3.1.1.45). Catalysed by carboxymethylenebutenolidase: Dd586_0177.
- 2,3,4,5-Tetrahydrodipicolinate <=> N-Succinyl-2-L-amino-6-oxoheptanedioate. Succinyl-CoA + 2,3,4,5-Tetrahydrodipicolinate + H2O <=> CoA + N-Succinyl-2-L-amino-6-oxoheptanedioate (R04365, EC 2.3.1.117). Catalysed by 2,3,4,5-tetrahydropyridine-2,6-dicarboxylate N-succinyltransferase: Dd586_0926.
- N-Succinyl-LL-2,6-diaminoheptanedioate <=> N-Succinyl-2-L-amino-6-oxoheptanedioate. N-Succinyl-LL-2,6-diaminoheptanedioate + 2-Oxoglutarate <=> N-Succinyl-2-L-amino-6-oxoheptanedioate + L-Glutamate (R04475, EC 2.6.1.17). Catalysed by acetylornithine/N-succinyldiaminopimelate aminotransferase: Dd586_3767.
- cis-4-Carboxymethylenebut-2-en-4-olide <=> 2-Maleylacetate. cis-4-Carboxymethylenebut-2-en-4-olide + H2O <=> 2-Maleylacetate (R03893, EC 3.1.1.45). Catalysed by carboxymethylenebutenolidase: Dd586_0177.
- trans-3-Chloro-2-propene-1-ol <=> trans-3-Chloroallyl aldehyde. trans-3-Chloro-2-propene-1-ol + NAD+ <=> trans-3-Chloroallyl aldehyde + NADH + H+ (R05233, EC 1.1.1.1). Catalysed by S-(hydroxymethyl)glutathione dehydrogenase / alcohol dehydrogenase: Dd586_2347; acetaldehyde dehydrogenase / alcohol dehydrogenase: Dd586_2144; alcohol dehydrogenase: Dd586_1822.
- cis-3-Chloro-2-propene-1-ol <=> cis-3-Chloroallyl aldehyde. cis-3-Chloro-2-propene-1-ol + NAD+ <=> cis-3-Chloroallyl aldehyde + NADH + H+ (R05234, EC 1.1.1.1). Catalysed by S-(hydroxymethyl)glutathione dehydrogenase / alcohol dehydrogenase: Dd586_2347; acetaldehyde dehydrogenase / alcohol dehydrogenase: Dd586_2144; alcohol dehydrogenase: Dd586_1822.
- Benzoylacetyl-CoA <=> Benzoyl-CoA. Benzoylacetyl-CoA + CoA <=> Benzoyl-CoA + Acetyl-CoA (R05506, EC 2.3.1.16). Catalysed by acetyl-CoA acyltransferase: Dd586_0199, Dd586_2800.
- cis-2-Chloro-4-carboxymethylenebut-2-en-1,4-olide <=> 2-Chloromaleylacetate. cis-2-Chloro-4-carboxymethylenebut-2-en-1,4-olide + H2O <=> 2-Chloromaleylacetate (R05511, EC 3.1.1.45). Catalysed by carboxymethylenebutenolidase: Dd586_0177.
- trans-4-Carboxymethylenebut-2-en-4-olide <=> 2-Maleylacetate. trans-4-Carboxymethylenebut-2-en-4-olide + H2O <=> 2-Maleylacetate (R06838, EC 3.1.1.45). Catalysed by carboxymethylenebutenolidase: Dd586_0177.
- Urea-1-carboxylate <=> CO2. Urea-1-carboxylate + H2O <=> 2 CO2 + 2 Ammonia (R00005, EC 3.5.1.54). Catalysed by allophanate hydrolase: Dd586_3278.
- D-Mannonate <=> 2-Dehydro-3-deoxy-D-gluconate. D-Mannonate <=> 2-Dehydro-3-deoxy-D-gluconate + H2O (R05606, EC 4.2.1.8). Catalysed by mannonate dehydratase: Dd586_4087; mannonate dehydratase: Dd586_2939.
- 2,5-Dichloro-carboxymethylenebut-2-en-4-olide <=> 2,5-Dichloro-4-oxohex-2-enedioate. 2,5-Dichloro-carboxymethylenebut-2-en-4-olide + H2O <=> 2,5-Dichloro-4-oxohex-2-enedioate (R06835, EC 3.1.1.45). Catalysed by carboxymethylenebutenolidase: Dd586_0177.
- 1-Hydroxymethylnaphthalene <=> 1-Naphthaldehyde. 1-Hydroxymethylnaphthalene + NAD+ <=> 1-Naphthaldehyde + NADH + H+ (R06917, EC 1.1.1.1). Catalysed by S-(hydroxymethyl)glutathione dehydrogenase / alcohol dehydrogenase: Dd586_2347; acetaldehyde dehydrogenase / alcohol dehydrogenase: Dd586_2144; alcohol dehydrogenase: Dd586_1822.
- (2-Naphthyl)methanol <=> 2-Naphthaldehyde. (2-Naphthyl)methanol + NAD+ <=> 2-Naphthaldehyde + NADH + H+ (R06927, EC 1.1.1.1). Catalysed by S-(hydroxymethyl)glutathione dehydrogenase / alcohol dehydrogenase: Dd586_2347; acetaldehyde dehydrogenase / alcohol dehydrogenase: Dd586_2144; alcohol dehydrogenase: Dd586_1822.
- 3-Hydroxy-5-oxohexanoate <=> 3-Hydroxy-5-oxohexanoyl-CoA. 3-Hydroxy-5-oxohexanoate + Acetyl-CoA <=> 3-Hydroxy-5-oxohexanoyl-CoA + Acetate (R07832, EC 2.8.3.8). Catalysed by acetate CoA-transferase: Dd586_0794.
- Trinitrotoluene <=> 4-Hydroxylamino-2,6-dinitrotoluene. Trinitrotoluene + 2 NADPH + 2 H+ <=> 4-Hydroxylamino-2,6-dinitrotoluene + 2 NADP+ + H2O (R08014, EC 1.-.-.-). Catalysed by nitroreductase: Dd586_2327; N-ethylmaleimide reductase: Dd586_1410.
- 2,4-Diamino-6-nitrotoluene <=> 2,4-Diamino-6-hydroxylaminotoluene (R08034, EC 1.12.99.6). Catalysed by hydrogenase large subunit: Dd586_2730; hydrogenase small subunit: Dd586_2733.
- Trinitrotoluene <=> 4-Hydroxylamino-2,6-dinitrotoluene. Trinitrotoluene + 2 NADH + 2 H+ <=> 4-Hydroxylamino-2,6-dinitrotoluene + 2 NAD+ + H2O (R08017, EC 1.-.-.-). Catalysed by nitroreductase: Dd586_2327; N-ethylmaleimide reductase: Dd586_1410.
- Trinitrotoluene <=> 2-Hydroxylamino-4,6-dinitrotoluene. Trinitrotoluene + 2 NADH + 2 H+ <=> 2-Hydroxylamino-4,6-dinitrotoluene + 2 NAD+ + H2O (R08042, EC 1.-.-.-). Catalysed by nitroreductase: Dd586_2327; N-ethylmaleimide reductase: Dd586_1410.
- 5-Fluoromuconolactone <=> 2-Maleylacetate. 5-Fluoromuconolactone + H2O <=> 2-Maleylacetate + Hydrofluoric acid (R08120, EC 3.1.1.45). Catalysed by carboxymethylenebutenolidase: Dd586_0177.
- 4-Fluoromuconolactone <=> 2-Maleylacetate. 4-Fluoromuconolactone + H2O <=> 2-Maleylacetate + Hydrofluoric acid (R08121, EC 3.1.1.45). Catalysed by carboxymethylenebutenolidase: Dd586_0177.
- 2,3,5-Trichlorodienelactone <=> 2,3,5-Trichloromaleylacetate. 2,3,5-Trichlorodienelactone + H2O <=> 2,3,5-Trichloromaleylacetate (R09136, EC 3.1.1.45). Catalysed by carboxymethylenebutenolidase: Dd586_0177.
- 3-Chloro-2-methyldienelactone <=> 3-Chloro-2-methylmaleylacetate. 3-Chloro-2-methyldienelactone + H2O <=> 3-Chloro-2-methylmaleylacetate (R09220, EC 3.1.1.45). Catalysed by carboxymethylenebutenolidase: Dd586_0177.
- 2-Chloro-5-methyl-cis-dienelactone <=> 2-Chloro-5-methylmaleylacetate. 2-Chloro-5-methyl-cis-dienelactone + H2O <=> 2-Chloro-5-methylmaleylacetate (R09222, EC 3.1.1.45). Catalysed by carboxymethylenebutenolidase: Dd586_0177.
- 1D-chiro-Inositol <=> 1-Keto-D-chiro-inositol. 1D-chiro-Inositol + NAD+ <=> 1-Keto-D-chiro-inositol + NADH + H+ (R09951, EC 1.1.1.369). Catalysed by myo-inositol 2-dehydrogenase / D-chiro-inositol 1-dehydrogenase: Dd586_0708.
- scyllo-Inositol <=> 2,4,6/3,5-Pentahydroxycyclohexanone. scyllo-Inositol + NADP+ <=> 2,4,6/3,5-Pentahydroxycyclohexanone + NADPH + H+ (R09954, EC 1.1.1.-). Catalysed by scyllo-inositol 2-dehydrogenase (NADP+): Dd586_2609.
- Methanesulfonic acid <=> Sulfite. Methanesulfonic acid + Reduced FMN + Oxygen <=> FMN + Sulfite + H2O + Formaldehyde (R10206, EC 1.14.14.34, 1.14.14.5). Catalysed by FMN reductase: Dd586_1638; alkanesulfonate monooxygenase: Dd586_1636.
- Oxamate <=> Ammonia + Oxalate. Oxamate + H2O <=> Oxalate + Ammonia (R11617, EC 3.5.1.126). Catalysed by oxamate amidohydrolase: Dd586_3270.
- 3,24-Dioxocholest-4-en-26-oyl-CoA <=> 3-Oxochol-4-en-24-oyl-CoA. 3,24-Dioxocholest-4-en-26-oyl-CoA + CoA <=> 3-Oxochol-4-en-24-oyl-CoA + Propanoyl-CoA (R13467, EC 2.3.1.16). Catalysed by acetyl-CoA acyltransferase: Dd586_0199, Dd586_2800.
- 3,22-Dioxochol-4-en-24-oyl-CoA <=> 3-Oxopregnene-20-carboxyl-CoA. 3,22-Dioxochol-4-en-24-oyl-CoA + CoA <=> 3-Oxopregnene-20-carboxyl-CoA + Acetyl-CoA (R13471, EC 2.3.1.16). Catalysed by acetyl-CoA acyltransferase: Dd586_0199, Dd586_2800.
- 3-[(3aS,4S,5R,7aS)-5-Hydroxy-7a-methyl-1-oxooctahydro-1H-inden-4-yl]-3-oxopropanoyl-CoA <=> (3aS,4S,5R,7aS)-5-Hydroxy-7a-methyl-1-oxooctahydro-1H-indene-4-carboxyl-CoA + Acetyl-CoA. 3-[(3aS,4S,5R,7aS)-5-Hydroxy-7a-methyl-1-oxooctahydro-1H-inden-4-yl]-3-oxopropanoyl-CoA + CoA <=> (3aS,4S,5R,7aS)-5-Hydroxy-7a-methyl-1-oxooctahydro-1H-indene-4-carboxyl-CoA + Acetyl-CoA (R13479, EC 2.3.1.16). Catalysed by acetyl-CoA acyltransferase: Dd586_0199, Dd586_2800.
- 9-Carboxy-6-methyl-3,7-dioxononanoyl-CoA <=> 7-Carboxy-4-methyl-5-oxoheptanoyl-CoA. 9-Carboxy-6-methyl-3,7-dioxononanoyl-CoA + CoA <=> 7-Carboxy-4-methyl-5-oxoheptanoyl-CoA + Acetyl-CoA (R13483, EC 2.3.1.16). Catalysed by acetyl-CoA acyltransferase: Dd586_0199, Dd586_2800.
- Guanidine <=> Carboxyguanidine. ATP + Guanidine + HCO3- <=> ADP + Orthophosphate + Carboxyguanidine (R13626, EC 6.3.4.26). Catalysed by urea/guanidine carboxylase: Dd586_0054.
- Carboxyguanidine <=> Urea-1-carboxylate. Carboxyguanidine + H2O <=> Urea-1-carboxylate + Ammonia (R13628, EC 3.5.1.140). Catalysed by carboxyguanidine deiminase: Dd586_0056; carboxyguanidine deiminase: Dd586_0055.

## Other genes on the map
- Dd586_1964: 4-deoxy-L-threo-5-hexosulose-uronate ketol-isomerase [K01815; EC 5.3.1.17]
- Dd586_3065: ferredoxin, 2Fe-2S type, ISC system [K04755]
- Dd586_1965: Cupin 2 conserved barrel domain protein [K26933; EC 4.2.99.25]

## Modules complete in this genome
- Pentose phosphate pathway (Pentose phosphate cycle) (M00004)
- Pentose phosphate pathway, oxidative phase, glucose-6P => ribulose-5P (M00006)
- Pentose phosphate pathway, non-oxidative phase, fructose-6P => ribose-5P (M00007)
- Assimilatory sulfate reduction, sulfate => H2S (M00176)
- Assimilatory nitrate reduction, nitrate => ammonia (M00531)
- Galacturonate degradation, bacteria, galacturonate => pyruvate + glyceraldehyde-3P (M00631)
- Phosphate acetyltransferase-acetate kinase pathway, acetyl-CoA => acetate (M00579)
- CAM (Crassulacean acid metabolism), dark (M00168)
